One subsystem of iANEO_SB607 (Midnighter/FROG), a genome-scale metabolic model of an organism or community that the file does not name: 11 reactions and 11 genes.
The model file names no subsystems; reactions are grouped by the subsystem or pathway that their identifiers have in BiGG, VMH, KEGG or MetaCyc, so a group may be only a fragment of its pathway.

1. CTP: 2-C-Methyl-D-erythritol 4-phosphate cytidylyltransferase, EC 2.7.7.60
   CTP + 2-C-methyl-D-erythritol4-phosphate + H+ <-> PPi + 4--cytidine5-diphospho-2-C-methyl-D-erythritol  (cytosol)
   Genes: CLNEO_12450 or CLNEO_21040
   Rhea 13432; KEGG R05633; MetaNetX MNXR96807

2. ATP:4-(Cytidine 5'-diphospho)-2-C-methyl-D-erythritol 2-phosphotransferase, EC 2.7.1.148
   ATP + 4--cytidine5-diphospho-2-C-methyl-D-erythritol <-> ADP + H+ + 2-phospho-4--cytidine5-diphospho-2-C-methyl-D-erythritol  (cytosol)
   Genes: CLNEO_26430 or CLNEO_25700
   Rhea 18438, 18440; KEGG R05634; MetaNetX MNXR96558

3. 2-Phospho-4-(cytidine 5'-diphospho)-2-C-methyl-D-erythritol CMP-lyase (cyclizing), EC 4.6.1.12
   2-phospho-4--cytidine5-diphospho-2-C-methyl-D-erythritol <-> CMP + 2-C-methyl-D-erythritol2-4-cyclodiphosphate  (cytosol)
   Genes: CLNEO_12450 or CLNEO_16240 or CLNEO_21040
   Rhea 23867, 23865; KEGG R05637; MetaNetX MNXR101424

4. isopentenyl-diphosphate:NAD+ oxidoreductase, EC 1.17.1.2
   NADH + H+ + 1-Hydroxy-2-methyl-2-butenyl 4-diphosphate -> H2O + NAD + Isopentenyldiphosphate  (cytosol)
   Genes: CLNEO_19640
   Rhea 24490; KEGG R08209; MetaNetX MNXR100874

5. Dimethylallyl-diphosphate:isopentenyl-diphosphate, EC 2.5.1.1
   Isopentenyldiphosphate + DMAPP -> PPi + Geranyldiphosphate  (cytosol)
   Genes: CLNEO_15970
   Rhea 22411; KEGG R01658; MetaNetX MNXR97512

6. Geranyl-diphosphate:isopentenyl-diphosphate geranyltrans-transferase, EC 2.5.1.10
   Isopentenyldiphosphate + Geranyldiphosphate -> PPi + Farnesyldiphosphate  (cytosol)
   Genes: CLNEO_15970
   Rhea 19364; KEGG R02003; MetaNetX MNXR99634

7. Undecaprenyl diphosphate synthase, EC 2.5.1.31
   8 Isopentenyldiphosphate + Farnesyldiphosphate -> 8 PPi + Bactoprenyl diphosphate  (cytosol)
   Genes: CLNEO_11630
   Rhea 27552; KEGG R06447

8. trans,trans-Farnesyl-diphosphate:isopentenyl-diphosphate farnesyltranstransferase, EC 2.5.1.29
   Isopentenyldiphosphate + Farnesyldiphosphate -> PPi + Geranylgeranyl diphosphate  (cytosol)
   Genes: CLNEO_02030
   Rhea 17656, 17654; KEGG R02061; MetaNetX MNXR99650

9. (2E,6E)-farnesyl-diphosphate:isopentenyl-diphosphate cistransferase (adding 8 isopentenyl units), EC 2.5.1.31
   7 Isopentenyldiphosphate + trans,trans,cis-Geranylgeranyl diphosphate -> 7 PPi + Bactoprenyl diphosphate  (cytosol)
   Genes: CLNEO_29080 or CLNEO_11630
   Rhea 27554; KEGG R06447; MetaNetX MNXR110252, MNXR134649

10. 1-Deoxy-D-xylulose-5-phosphate isomeroreductase, EC 1.1.1.267
   NADP + 2-C-methyl-D-erythritol4-phosphate <-> NADPH + H+ + 1-deoxy-D-xylulose5-phosphate  (cytosol)
   Genes: CLNEO_11650
   Rhea 13720; KEGG R05688; MetaNetX MNXR97830

11. 1-hydroxy-2-methyl-2-(E)-butenyl 4-diphosphate reductase (dmpp), EC 1.17.1.2
   NADH + H+ + 1-Hydroxy-2-methyl-2-butenyl 4-diphosphate -> H2O + NAD + DMAPP  (cytosol)
   Genes: CLNEO_19640
   Rhea 24828, 24827; KEGG R08210; MetaNetX MNXR111778, MNXR97524

Subsystem: Terpenoid backbone biosynthesis